Path2Models BMID000000140776: Glycerolipid metabolism
Organism: Lactobacillus acidophilus (strain 30SC)
9 reactions and 13 genes.
The model assigns no subsystems; reactions are grouped by the KEGG pathway of their KEGG reaction, so a group may be only a fragment of its pathway. Arrows are two-way because the pipeline did not curate directions.

- H(+) + 3-phospho-D-glycerate + ADP <-> D-glycerate + ATP in the intracellular. ATP:(R)-glycerate 3-phosphotransferase (EC 2.7.1.31), encoded by LAC30SC_03620 or MetaCyc_GHOY_764_MONOMER.
- H2O + D-glyceraldehyde + NAD(+) <-> 2 H(+) + NADH(2-) + D-glycerate in the intracellular. D-Glyceraldehyde:NAD+ oxidoreductase (EC 1.2.1.3), encoded by MetaCyc_GHOY_1749_MONOMER.
- H(+) + UDP + 3-D-Glucosyl-1,2-diacylglycerol <-> UDP-D-glucose(2-) + 1,2-diacyl-sn-glycerol in the intracellular. UDPglucose:1,2-diacylglycerol 3-D-glucosyltransferase (EC 2.4.1.157), encoded by LAC30SC_02290.
- 1,2-diacyl-sn-glycerol + phosphate <-> a 1,2-diacylglycerol-3-phosphate + H2O in the intracellular. 1,2-diacyl-sn-glycerol 3-phosphate phosphohydrolase (EC 3.1.3.4, 3.1.3.81), encoded by MetaCyc_GHOY_1731_MONOMER.
- a 1,2-diacylglycerol-3-phosphate + CoA <-> 1-acyl-sn-glycerol 3-phosphate + acyl-CoA in the intracellular. acyl-CoA:1-acyl-sn-glycerol-3-phosphate 2-O-acyltransferase (EC 2.3.1.51), encoded by LAC30SC_07105 or MetaCyc_GHOY_1405_MONOMER.
- CoA + 1-acyl-sn-glycerol 3-phosphate <-> acyl-CoA + sn-glycerol 3-phosphate(2-) in the intracellular. acyl-CoA:sn-glycerol-3-phosphate 1-O-acyltransferase (EC 2.3.1.15), encoded by LAC30SC_05890 or LAC30SC_07320 or MetaCyc_GHOY_1186_MONOMER.
- H(+) + sn-glycerol 3-phosphate(2-) + ADP <-> ATP + alditol in the intracellular. ATP:glycerol 3-phosphotransferase (EC 2.7.1.30), encoded by LAC30SC_10210 or MetaCyc_GHOY_2014_MONOMER.
- H2O + sn-glycerol 3-phosphate(2-) <-> alditol + phosphate in the intracellular. sn-glycerol-3-phosphate phosphohydrolase (EC 3.1.3.21), encoded by LAC30SC_10210.
- 3-[alpha-D-galactosyl-(1->6)-beta-D-galactosyl]-1,2-diacyl-sn-glycerol + H2O <-> D-galactopyranose + 1,2-diacyl-3-beta-D-galactosyl-sn-glycerol in the intracellular. Digalactosyl-diacylglycerol galactohydrolase (EC 3.2.1.22), encoded by LAC30SC_08025.